Model Exported from COBRA Toolbox (hongzhonglu/yeast_GEM_multi_omics_analysis): Nitrogen metabolism
Organism: Saccharomyces cerevisiae S288C
3 reactions.

reaction | equation | compartment | EC | gene rule | PMID
bicarbonate formation | CO2 + H2O ⇌ bicarbonate + H+ | cytoplasm | - | - | -
bicarbonate formation | CO2 + H2O ⇌ bicarbonate + H+ | cytoplasm | - | - | -
bicarbonate formation | CO2 + H2O ⇌ bicarbonate + H+ | cytoplasm | - | - | -